# Cardiolipin Biosynthesis CL(10:0/10:0/i-15:0/a-25:0) (SMP0175764, PW177456)

Organism: Homo sapiens
Category: Metabolic

## Reactions among these elements
1. Dihydroxyacetone phosphate + NADH => Glycerol 3-phosphate + NAD; enzyme: Glycerol-3-phosphate dehydrogenase [NAD(+)], cytoplasmic (GPD1)
2. Decanoyl-CoA + Glycerol 3-phosphate => Coenzyme A + LysoPA(10:0/0:0); enzyme: Glycerol-3-phosphate acyltransferase (GPAM), glycerol-3-phosphate acyltransferase
3. LysoPA(10:0/0:0) + Decanoyl-CoA => Coenzyme A + PA(10:0/10:0); enzyme: 1-Acyl-sn-glycerol-3-phosphate acyltransferase epsilon

## Proteins
Glycerol-3-phosphate dehydrogenase [NAD(+)], cytoplasmic (GPD1, P21695); 1-Acyl-sn-glycerol-3-phosphate acyltransferase epsilon (AGPAT5, Q9NUQ2); Phosphatidate cytidylyltransferase 2 (CDS2, O95674); CDP-diacylglycerol--glycerol-3-phosphate 3-phosphatidyltransferase, mitochondrial (PGS1, Q32NB8); Phosphatidylglycerophosphatase and protein-tyrosine phosphatase 1 (PTPMT1, Q8WUK0); Cardiolipin synthase (CRLS1, Q9UJA2); Glycerol-3-phosphate acyltransferase

## Genes in the diagram
GPAM

## Metabolites
CDP-DG(10:0/10:0); CDP-DG(i-15:0/a-25:0); Coenzyme A; Cytidine monophosphate; Cytidine triphosphate; Decanoyl-CoA; Dihydroxyacetone phosphate; Glycerol 3-phosphate; Hydrogen Ion; LysoPA(10:0/0:0); NAD; NADH; PA(10:0/10:0); PG(16:0/16:0); PGP(10:0/10:0); Phosphate; Pyrophosphate; Water

## Description
Cardiolipin (CL) is an important component of the inner mitochondrial membrane where it constitutes about 20% of the total lipid composition. It is essential for the optimal function of numerous enzymes that are involved in mitochondrial energy metabolism (Wikipedia). Cardiolipin biosynthesis occurs mainly in the mitochondria, but there also exists an alternative synthesis route for CDP-diacylglycerol that takes place in the endoplasmic reticulum. This second route may supplement this pathway. All membrane-localized enzymes are coloured dark green in the image. First, dihydroxyacetone phosphate (or glycerone phosphate) from glycolysis is used by the cytosolic enzyme glycerol-3-phosphate dehydrogenase [NAD(+)] to synthesize sn-glycerol 3-phosphate. Second, the mitochondrial outer membrane enzyme glycerol-3-phosphate acyltransferase esterifies an acyl-group to the sn-1 position of sn-glycerol 3-phosphate to form 1-acyl-sn-glycerol 3-phosphate (lysophosphatidic acid or LPA). Third, the enzyme 1-acyl-sn-glycerol-3-phosphate acyltransferase converts LPA into phosphatidic acid (PA or 1,2-diacyl-sn-glycerol 3-phosphate) by esterifying an acyl-group to the sn-2 position of the glycerol backbone. PA is then transferred to the inner mitochondrial membrane to continue cardiolipin synthesis. Fourth, magnesium-dependent phosphatidate cytidylyltransferase catalyzes the conversion of PA into CDP-diacylglycerol. Fifth, CDP-diacylglycerol--glycerol-3-phosphate 3-phosphatidyltransferase synthesizes phosphatidylglycerophosphate (PGP). Sixth, phosphatidylglycerophosphatase and protein-tyrosine phosphatase dephosphorylates PGP to form phosphatidylglycerol (PG). Last, cardiolipin synthase catalyzes the synthesis of cardiolipin by transferring a phosphatidyl group from a second CDP-diacylglycerol to PG. It requires a divalent metal cation cofactor.

## References
PMID 16678169, PMID 21173190, PMID 22409430, PMID 18238778, PMID 16460752, PMID 24549054, PMID 7772607, PMID 14702039, PMID 17974005